A KEGG organism pathway
Organism: Aggregatibacter aphrophilus NJ8700 (Prokaryotes > Bacteria > other Gammaproteobacteria > Aggregatibacter)
Genes are placed on KEGG's reference pathway by orthology. The organism may not use every step.

Reactions
* L-Methionine => S-Adenosyl-L-methionine. Orthophosphate + Diphosphate + S-Adenosyl-L-methionine <=> ATP + L-Methionine + H2O (R00177, EC 2.5.1.6). Catalysed by S-adenosylmethionine synthetase: NT05HA_2370.
* 3-Dehydroshikimate => 3,5-Dehydroshikimate. 3-Dehydroshikimate + NADP+ <=> 3,5-Dehydroshikimate + NADPH + H+ (R12885, EC 1.1.1.25). Catalysed by shikimate dehydrogenase: NT05HA_2300.

The pathway described above: Biosynthesis of various plant secondary metabolites - Aggregatibacter aphrophilus NJ8700
KEGG pathway aap00999
Class: Metabolism > Biosynthesis of other secondary metabolites
